Alanine, aspartate and glutamate metabolism in Homo sapiens
Subsystem of ecModel_batch (SysBioChalmers/EnzymeConstrained_humanModels), a genome-scale metabolic model of Homo sapiens. It holds 39 reactions and 22 genes.

1. (No1)
   1-pyrroline-5-carboxylate [mitochondria] + 2 H2O [mitochondria] + NAD+ [mitochondria] + 2.3148e-05 prot_P30038 [extracellular] → glutamate [mitochondria] + H+ [mitochondria] + NADH [mitochondria]
   Genes: ALDH4A1

2. (reversible) (No1)
   glutamate [mitochondria] + H2O [mitochondria] + NAD+ [mitochondria] + 3.3467e-06 prot_P00367 [extracellular] → AKG [mitochondria] + 2 H+ [mitochondria] + NADH [mitochondria] + NH3 [mitochondria]
   Genes: GLUD1

3. (No1)
   AKG [mitochondria] + 2 H+ [mitochondria] + NADH [mitochondria] + NH3 [mitochondria] + 2.1368e-06 prot_P00367 [extracellular] → glutamate [mitochondria] + H2O [mitochondria] + NAD+ [mitochondria]
   Genes: GLUD1

4. (reversible) (No1)
   glutamate [mitochondria] + H2O [mitochondria] + NADP+ [mitochondria] + 6.9514e-07 prot_P00367 [extracellular] → AKG [mitochondria] + 2 H+ [mitochondria] + NADPH [mitochondria] + NH3 [mitochondria]
   Genes: GLUD1

5. (No1)
   AKG [mitochondria] + 2 H+ [mitochondria] + NADPH [mitochondria] + NH3 [mitochondria] + 7.1685e-07 prot_P00367 [extracellular] → glutamate [mitochondria] + H2O [mitochondria] + NADP+ [mitochondria]
   Genes: GLUD1

6. (reversible) (No1)
   glutamate [mitochondria] + OAA [mitochondria] + 6.3131e-07 prot_P00505 [extracellular] → AKG [mitochondria] + aspartate [mitochondria]
   Genes: GOT2

7. (No1)
   AKG [mitochondria] + aspartate [mitochondria] + 6.3131e-07 prot_P00505 [extracellular] → glutamate [mitochondria] + OAA [mitochondria]
   Genes: GOT2

8. (reversible) (No1)
   glutamate [mitochondria] + pyruvate [mitochondria] + 3.215e-05 prot_Q8TD30 [extracellular] → AKG [mitochondria] + alanine [mitochondria]
   Genes: GPT2

9. (No1)
   3-sulfinoalanine [mitochondria] + AKG [mitochondria] + H+ [mitochondria] + 6.3131e-07 prot_P00505 [extracellular] → 3-sulfinylpyruvic acid [mitochondria] + glutamate [mitochondria]
   Genes: GOT2

10. (No1)
   AKG [mitochondria] + alanine [mitochondria] + 2.4719e-06 prot_Q8TD30 [extracellular] → glutamate [mitochondria] + pyruvate [mitochondria]
   Genes: GPT2

11. (arm)
   glutamine + pyruvate → pmet_HMR_4197  (mitochondria)
   Genes: AADAT or KYAT3

12. (No1)
   pmet_HMR_4197 [mitochondria] + 9.5785e-06 prot_Q8N5Z0 [extracellular] → 2-oxoglutaramate [mitochondria] + alanine [mitochondria]
   Genes: AADAT

13. (No1)
   2-oxoglutaramate [mitochondria] + H2O [mitochondria] + 1.5873e-05 prot_Q9NQR4 [extracellular] → AKG [mitochondria] + H+ [mitochondria] + NH3 [mitochondria]
   Genes: NIT2

14. (No1)
   AKG [mitochondria] + tyrosine [mitochondria] + 6.3131e-07 prot_P00505 [extracellular] → 4-hydroxyphenylpyruvate [mitochondria] + glutamate [mitochondria]
   Genes: GOT2

15. (No2)
   pmet_HMR_4197 [mitochondria] + 9.5785e-06 prot_Q6YP21 [extracellular] → 2-oxoglutaramate [mitochondria] + alanine [mitochondria]
   Genes: KYAT3

16. (No1)
   GSSG [mitochondria] + H+ [mitochondria] + NADPH [mitochondria] + 1.3228e-06 prot_P00390 [extracellular] → 2 GSH [mitochondria] + NADP+ [mitochondria]
   Genes: GSR

17. (No1)
   2 ATP [mitochondria] + CO2 [mitochondria] + H2O [mitochondria] + NH3 [mitochondria] + 4.8478e-05 prot_P31327 [extracellular] → 2 ADP [mitochondria] + carbamoyl-phosphate [mitochondria] + 2 H+ [mitochondria] + Pi [mitochondria]
   Genes: CPS1

18. (No1)
   2 ATP [mitochondria] + HCO3- [mitochondria] + NH3 [mitochondria] + 4.8478e-05 prot_P31327 [extracellular] → 2 ADP [mitochondria] + carbamoyl-phosphate [mitochondria] + H+ [mitochondria] + Pi [mitochondria]
   Genes: CPS1

19. (No1)
   glutamine [mitochondria] + H2O [mitochondria] + 1.2626e-05 prot_O94925 [extracellular] → glutamate [mitochondria] + H+ [mitochondria] + NH3 [mitochondria]
   Genes: GLS

20. (No1)
   GSSG [cytosol] + H+ [cytosol] + NADPH [cytosol] + 1.3228e-06 prot_P00390 [extracellular] → 2 GSH [cytosol] + NADP+ [cytosol]
   Genes: GSR

21. (No1)
   H2O [mitochondria] + NADP+ [mitochondria] + succinate semialdehyde [mitochondria] + 1.1804e-07 prot_P00338 [extracellular] → 2 H+ [mitochondria] + NADPH [mitochondria] + succinate [mitochondria]
   Genes: LDHA

22. (No1)
   H2O [mitochondria] + NAD+ [mitochondria] + succinate semialdehyde [mitochondria] + 4.0258e-06 prot_P51649 [extracellular] → 2 H+ [mitochondria] + NADH [mitochondria] + succinate [mitochondria]
   Genes: ALDH5A1

23. HMR_3890, EC 6.3.1.2
   ATP + glutamate + NH3 → ADP + glutamine + Pi  (cytosol)
   Genes: LGSN

24. (No1)
   aspartate [cytosol] + ATP [cytosol] + glutamine [cytosol] + H2O [cytosol] + 0.0001634 prot_P08243 [extracellular] → AMP [cytosol] + asparagine [cytosol] + glutamate [cytosol] + H+ [cytosol] + PPi [cytosol]
   Genes: ASNS

25. (No1)
   glutamate [cytosol] + H+ [cytosol] + 3.6075e-05 prot_Q99259 [extracellular] → 4-aminobutyrate [cytosol] + CO2 [cytosol]
   Genes: GAD1

26. (reversible) (No1)
   glutamate [cytosol] + OAA [cytosol] + 8.6266e-07 prot_P17174 [extracellular] → AKG [cytosol] + aspartate [cytosol]
   Genes: GOT1

27. (No1)
   AKG [cytosol] + aspartate [cytosol] + 8.6266e-07 prot_P17174 [extracellular] → glutamate [cytosol] + OAA [cytosol]
   Genes: GOT1

28. (No1)
   aspartate [cytosol] + ATP [cytosol] + citrulline [cytosol] + 2.145e-05 prot_P00966 [extracellular] → AMP [cytosol] + argininosuccinate [cytosol] + H+ [cytosol] + PPi [cytosol]
   Genes: ASS1

29. (reversible) (arm)
   argininosuccinate → pmet_HMR_3813_REV  (cytosol)
   Genes: ASL or CRCP

30. (reversible) (No1)
   8.4688e-05 prot_P04424 [extracellular] + pmet_HMR_3813_REV [cytosol] → arginine [cytosol] + fumarate [cytosol]
   Genes: ASL

31. (arm)
   arginine + fumarate → pmet_HMR_3813  (cytosol)
   Genes: ASL or CRCP

32. (No1)
   pmet_HMR_3813 [cytosol] + 8.0515e-06 prot_P04424 [extracellular] → argininosuccinate [cytosol]
   Genes: ASL

33. (No2)
   pmet_HMR_3813 [cytosol] + 8.0515e-06 prot_O75575 [extracellular] → argininosuccinate [cytosol]
   Genes: CRCP

34. (reversible) (No2)
   8.4688e-05 prot_O75575 [extracellular] + pmet_HMR_3813_REV [cytosol] → arginine [cytosol] + fumarate [cytosol]
   Genes: CRCP

35. (No1)
   aspartate [cytosol] + 1.3603e-06 prot_P07954 [extracellular] → fumarate [cytosol] + H+ [cytosol] + NH3 [cytosol]
   Genes: FH

36. (No1)
   glutamine [cytosol] + pyruvate [cytosol] + 9.5785e-06 prot_Q16773 [extracellular] → 2-oxoglutaramate [cytosol] + alanine [cytosol]
   Genes: KYAT1

37. (No1)
   2-oxoglutaramate [cytosol] + H2O [cytosol] + 1.5873e-05 prot_Q9NQR4 [extracellular] → AKG [cytosol] + H+ [cytosol] + NH3 [cytosol]
   Genes: NIT2

38. (reversible)
   alanine → D-alanine  (cytosol)
   Genes: PLPBP

39. HMR_7642
   D-alanine → alanine  (cytosol)
   Genes: PLPBP

Genes: LGSN, PLPBP, GLUD1, ASS1, ASL, CRCP, ALDH4A1, GOT2, GOT1, FH, GSR, CPS1, GLS, ASNS, GPT2, NIT2, KYAT1, AADAT, KYAT3, LDHA, GAD1, ALDH5A1